iAK692_autotrophy.xml (MEWorkbench/biocomponents): genome-scale metabolic model of an organism or community that the file does not name
File iAK692.xml in the GitHub repository MEWorkbench/biocomponents.

The model has 875 reactions, 839 metabolites and 692 genes. Metabolites by compartment: cytosol 665, extra_organism 88, extra_organism2 86.

Subsystems (reactions, genes):
- Cofactor and Prosthetic Group Biosynthesis: 110, 113
- Nucleotide Salvage Pathway: 44, 35
- Membrane Lipid Metabolism (fatty acid biosynthesis): 44, 13
- Cell Envelope Biosynthesis: 36, 51
- Purine and Pyrimidine Biosynthesis: 29, 24
- Arginine and Proline Metabolism: 28, 23
- Alternate Carbon Metabolism: 27, 34
- Photosynthesis system II: 26, 22
- tRNA Charging: 21, 30
- Tyrosine, Tryptophan, and Phenylalanine Metabolism: 18, 20
- Valine, Leucine, and Isoleucine Metabolism: 16, 15
- Glycolysis: 15, 17
- Pyruvate Metabolism: 14, 21
- Adenosylcobalamin biosynthesis I (early cobalt incorporation) -B12: 14, 17
- Carotenoid biosynthesis: 14, 8
- Pentose phosphate pathway: 12, 15
- Histidine Metabolism: 11, 15
- Threonine Lysine and Homoserine Metabolism: 11, 14
- Gluconeogenesis (exclude glycolysis rxn): 9, 13
- Cysteine Metabolism: 9, 12
- Glycine and Serine Metabolism: 9, 10
- Unassigned: 9, 9
- Adenosyl biosynthesis II (late cobalt incorporation) -B12: 9, 11
- Photosynthesis system I: 9, 34
- Macromolecules: 9, 0
- Tricarboxylic Acid Cycle (TCA cycle) / Citric Acid Cycle: 8, 8
- Alanine Aspartate and Asparagine Metabolism: 8, 18
- Oxidative Phosphorylation: 8, 26
- Cofactor and Prosthetic Group Biosynthesis --B6: 7, 5
- Methionine Metabolism: 7, 8
- Folate Metabolism: 7, 5
- Membrane Lipid Metabolism (phospholipid biosynthesis): 7, 10
- Membrane Lipid Metabolism: 7, 12
- 4-hydroxyphenylacetate degradation: 7, 2
- Chlorophyllide a biosynthesis: 7, 9
- Cofactor and Prosthetic Group Biosynthesis--Vitamin E: 6, 10
- Glutamate and Glutamine metabolism: 5, 4
- Nitrogen Metabolism: 5, 7
- Membrane Lipid Metabolism (Glycolipid biosynthesis): 4, 2
- Membrane Lipid Metabolism (fatty acid desaturation): 4, 3
- O2 exchange: 4, 0
- D-glucose exchange: 4, 0
- Anaplerotic Reactions: 3, 3
- Cofactor and Prosthetic Group Biosynthesis -B1: 3, 4
- Lipopolysaccharide Biosynthesis / Recycling: 3, 5
- Reactions with no subsystem: 3, 0
- Calvin cycle: 3, 5
- Pentose phosphate pathway/ carbon fixation: 2, 1
- HCO3 equilibration reaction: 2, 1
- Aerobic respiration - electron donor II: 2, 6
- Glutathione metabolism: 2, 2
- Methylglyoxal Metabolism: 2, 2
- Phycocyanobilin biosynthesis: 2, 2
- Sulfolipid biosynthesis: 2, 2
- Oxidative Phosphorylation--Chen Yange: 2, 0
- Exopolysaccharide transport: 2, 0
- Light transport: 2, 0
- CO2 exchange: 2, 0
- HCO3- entry: 2, 0
- Proton transport: 2, 0
- H2O exchange: 2, 0
- D-Fructose exchange: 2, 0
- D-Lactose exchange: 2, 0
- D-Galactose exchange: 2, 0
- Maltose exchange: 2, 0
- Sucrose exchange: 2, 0
- Citrate exchange: 2, 0
- Acetate exchange: 2, 0
- Phosphate exchange: 2, 0
- Sulfate exchange: 2, 0
- Nitrate exchange: 2, 0
- Mg exchange: 2, 0
- Calcium exchange: 2, 0
- Molybdenum exchange: 2, 0
- Sodium exchange: 2, 0
- K+ exchange: 2, 0
- Mn2+ exchange: 2, 0
- Ammonia exchange: 2, 0
- Cu2+ exchange: 2, 0
- Fe2+ exchange: 2, 0
- H2 exchange: 2, 0
- Co2+ exchange: 2, 0
- Cadmium exchange: 2, 0
- Fe3+ exchange: 2, 0
- Hydrogen peroxide transport via diffusion: 2, 0
- H2S transport via diffusion: 2, 0
- Hg2+ exchange: 2, 0
- Ni2+ exchange: 2, 0
- Nitrite exchange: 2, 0
- Superoxide anion exchange: 2, 0
- Sulfite exchange: 2, 0
- Adenine exchange: 2, 0
- Cytosine exchange: 2, 0
- Uracil exchange: 2, 0
- Thymidine exchange: 2, 0
- alpha-ketoglutarate exchange: 2, 0
- Succinate exchange: 2, 0
- Malate exchange: 2, 0
- Fumarate exchange: 2, 0
- Pyruvate exchange: 2, 0
- Ethanol exchange: 2, 0
- Lactate exchange: 2, 0
- Ribose transport via diffusion: 2, 0
- Thiamin exchange: 2, 0
- L-Isoleucine exchange: 2, 0
- L-Leucine exchange: 2, 0
- L-Lysine exchange: 2, 0
- L-Methionine exchange: 2, 0
- L-Phenylalanine exchange: 2, 0
- L-Threonine exchange: 2, 0
- L-Tryptophan exchange: 2, 0
- L-Valine exchange: 2, 0
- L-Arginine exchange: 2, 0
- L-Histidine exchange: 2, 0
- L-Alanine exchange: 2, 0
- L-Aspartate exchange: 2, 0
- L-Glutamate exchange: 2, 0
- L-Cysteine exchange: 2, 0
- Glycine exchange: 2, 0
- L-Proline exchange: 2, 0
- L-Serine exchange: 2, 0
- L-Tyrosine exchange: 2, 0
- L-Asparagine exchange: 2, 0
- L-Glutamine exchange: 2, 0
- L-Homoserine exchange: 2, 0
- Ornithine exchange: 2, 0
- L-1,2-propanediol exchange: 2, 0
- Urea exchange: 2, 0
- Glycerol exchange: 2, 0
- dCMP transport via diffusion: 2, 0
- dGMP transport via diffusion: 2, 0
- CTP exchange: 2, 0
- UTP exchange: 2, 0
- dTMP transport via diffusion: 2, 0
- dAMP transport via diffusion: 2, 0
- GTP exchange: 2, 0
- orotate exchange: 2, 0
- Gluconeogenesis: 1, 3
- Arginine biosynthesis II (acetyl cycle): 1, 1
- Membrane Lipid Metabolism fatty acid biosynthesis): 1, 4
- arsenate detoxification II: 1, 1
- Chlorophyll a biosynthesis I: 1, 1
- creatinine degradation I: 1, 2
- Entner-Doudoroff pathway: 1, 1
- glutathione-mediated detoxification: 1, 2
- Hydrogen oxidation II (aerobic): 1, 5
- UDP-D-xylose biosynthesis: 1, 0
- UDP-D-galacturonate biosynthesis: 1, 1
- Cofactor and Prosthetic Group Biosynthesis--biotin: 1, 1
- Cofactor and Prosthetic Group Biosynthesis--coenzyme B/coenzyme M regeneration: 1, 1
- Cofactor and Prosthetic Group Biosynthesis--coenzyme M biosynthesis: 1, 1
- ATP maintenance: 1, 0
- ATP synthesis from choloplast --Chla: 1, 8
- Lighting Reaction -- Chen Yang: 1, 0
- EPS biosynthesis: 1, 0
- Biomass: 1, 0
- Exchange and demand reactions: 1, 0
- Adenosylcobalamin(coenzymeB12) exchange: 1, 0
- Adenosylcobalamin(coenzymeB12): 1, 0